Terpenoid backbone biosynthesis in Lactobacillus buchneri NRRL B 30929
Subsystem of AGORA2 Lactobacillus buchneri NRRL B 30929, a genome-scale metabolic model of Lactobacillus buchneri NRRL B 30929, version 2.01. It holds 8 reactions and 5 genes.
Reactions are grouped by the subsystem they have in other AGORA2 strains.

reaction | equation | compartment | EC | gene rule | PMID
GGTT: geranylgeranyltranstransferase | 2-trans,6-trans,10-trans-geranylgeranyl diphosphate(3-) + Isopentenyl diphosphate -> all-trans-Pentaprenyl diphosphate + Diphosphate | cytoplasm | 2.5.1.81 | LBUC_RS08315 | -
PPTT: trans-pentaprenyltranstransferase | Isopentenyl diphosphate + all-trans-Pentaprenyl diphosphate -> all-trans-Hexaprenyl diphosphate + Diphosphate | cytoplasm | 2.5.1.90 | LBUC_RS08315 | -
HEXTT: trans-hexaprenyltranstransferase | all-trans-Hexaprenyl diphosphate + Isopentenyl diphosphate -> all-trans-Heptaprenyl diphosphate + Diphosphate | cytoplasm | 2.5.1.30 | unknown gene and LBUC_RS08315 | -
HETT: all-trans-Heptaprenyltransferase | all-trans-Heptaprenyl diphosphate + Isopentenyl diphosphate -> all-trans-Octaprenyl diphosphate + Diphosphate | cytoplasm | 2.5.1.90 | - | -
LCNGDMAT: dimethylallyl-diphosphate:leachianone-G 2-dimethylallyltransferase | Dimethylallyl diphosphate + Leachianone G <-> Diphosphate + Sophoraflavanone G | cytoplasm | - | LBUC_RS06030 | -
MEPCT: 2-C-methyl-D-erythritol 4-phosphate cytidylyltransferase | 2-C-methyl-D-erythritol 4-phosphate + CTP + H+ -> 4-(cytidine 5-diphospho)-2-C-methyl-D-erythritol + Diphosphate | cytoplasm | 2.7.7.60 | LBUC_RS06680 | -
CDPMEK: 4-(cytidine 5-diphospho)-2-C-methyl-D-erythritol kinase | 4-(cytidine 5-diphospho)-2-C-methyl-D-erythritol + ATP -> 2-phospho-4-(cytidine 5-diphospho)-2-C-methyl-D-erythritol + ADP + H+ | cytoplasm | 2.7.1.148 | LBUC_RS08235 | -
PCYSOR: S-prenyl-L-cysteine:oxygen oxidoreductase | H2O + O2 + Prenyl-L-cysteine -> L-cysteine + Hydrogen peroxide + Prenal | cytoplasm | - | WP_013727914.1 | -